De Novo Triacylglycerol Biosynthesis TG(10:0/16:0/i-13:0) (SMP0104935, PW105976)

Organism: Rattus norvegicus
Category: Metabolic

Summary:
A triglyceride (TG, triacylglycerol, TAG, or triacylglyceride) is an ester derived from glycerol and three fatty acids. Triglycerides are the main constituents of body fat in humans and other animals, as well as vegetable fat. They are also present in the blood to enable the bidirectional transference of adipose fat and blood glucose from the liver, and are a major component of human skin oils (Wikipedia). De novo biosynthesis of triglycerides is also known as the phosphatidic acid pathway, and it is mainly associated with the liver and adipose tissue. All membrane-localized enzymes are coloured dark green in the image. First, dihydroxyacetone phosphate (or glycerone phosphate) from glycolysis is used by the cytosolic enzyme glycerol-3-phosphate dehydrogenase [NAD(+)] to synthesize sn-glycerol 3-phosphate. Second, the mitochondrial outer membrane enzyme glycerol-3-phosphate acyltransferase esterifies an acyl-group to the sn-1 position of sn-glycerol 3-phosphate to form 1-acyl-sn-glycerol 3-phosphate (lysophosphatidic acid or LPA). The next three steps are localized to the endoplasmic reticulum membrane. The enzyme 1-acyl-sn-glycerol-3-phosphate acyltransferase converts LPA into phosphatidic acid (1,2-diacyl-sn-glycerol 3-phosphate) by esterifying an acyl-group to the sn-2 position of the glycerol backbone. Next, magnesium-dependent phosphatidate phosphatase catalyzes the conversion of phosphatidic acid into diacylglycerol. Last, the enzyme diacylglycerol O-acyltransferase synthesizes triacylglycerol from diacylglycerol and a fatty acyl-CoA.

Steps:
1. NADH + Dihydroxyacetone phosphate + Hydrogen Ion => NAD + Glycerol 3-phosphate; catalyst: Glycerol-3-phosphate dehydrogenase [NAD(+)], cytoplasmic (Gpd1l)
2. Decanoyl-CoA + Glycerol 3-phosphate => Coenzyme A + LPA(10:0/0:0); catalyst: Glycerol-3-phosphate acyltransferase 2, mitochondrial (Gpat2)
3. Transport: LPA(10:0/0:0) [Mitochondrial Outer Membrane] => LPA(10:0/0:0) [Endoplasmic Reticulum Membrane]
4. Palmityl-CoA + LPA(10:0/0:0) => Coenzyme A + PA(10:0/16:0); catalyst: 1-acylglycerol-3-phosphate O-acyltransferase 1
5. Water + PA(10:0/16:0) => DG(10:0/16:0/0:0) + Phosphate; catalyst: Lipin 2
6. DG(10:0/16:0/0:0) + Isotridecanoyl-CoA => Coenzyme A + TG(10:0/16:0/i-13:0); catalyst: Diacylglycerol O-acyltransferase (Dgat1)

Linked pathways:
Glycolysis via Dihydroxyacetone phosphate

Proteins:
Glycerol-3-phosphate dehydrogenase [NAD(+)] (Gpd1l, D3ZAP9); Glycerol-3-phosphate acyltransferase 2, mitochondrial (Gpat2, D3ZI76); 1-acylglycerol-3-phosphate O-acyltransferase 1; Lipin 2; Diacylglycerol O-acyltransferase 1 (Dgat1, Q9ERM3)

Metabolites:
Coenzyme A; DG(10:0/16:0/0:0); Decanoyl-CoA; Dihydroxyacetone phosphate; Glycerol 3-phosphate; Hydrogen Ion; Isotridecanoyl-CoA; LPA(10:0/0:0); NAD; NADH; PA(10:0/16:0); Palmityl-CoA; Phosphate; TG(10:0/16:0/i-13:0); Water